Pyruvate metabolism in Lactiplantibacillus plantarum
Subsystem of Lactobacillus plantarum strain E2C5 (Tjmoutinho/Lactobacillus), a genome-scale metabolic model of Lactiplantibacillus plantarum. It holds 9 reactions and 19 genes.
The model file names no subsystems; reactions are grouped by the subsystem or pathway that their identifiers have in BiGG, VMH, KEGG or MetaCyc, so a group may be only a fragment of its pathway.

reaction | equation | compartment | EC | gene rule | PMID
rxn00146_c: (R)-Lactate:ferricytochrome-c 2-oxidoreductase | 2 Cytochrome c3+ + D-Lactate ⇌ Pyruvate + 2 H+ + 2 Cytochrome c2+ | cytosol | 1.1.2.4 | 1590_._194_._peg_._1740 or 1590_._194_._peg_._3563 | -
rxn00152_c: Pyruvate:oxygen 2-oxidoreductase (phosphorylating) | O2 + Phosphate + Pyruvate + H+ → CO2 + H2O2 + Acetylphosphate | cytosol | 1.2.3.3 | 1590_._194_._peg_._1759 or 1590_._194_._peg_._1761 or 1590_._194_._peg_._2753 or 1590_._194_._peg_._34 or 1590_._194_._peg_._35 or 1590_._194_._peg_._37 | -
rxn00147_c: ATP:pyruvate,water phosphotransferase | H2O + ATP + Pyruvate → Phosphate + AMP + Phosphoenolpyruvate + 3 H+ | cytosol | 2.7.9.2 | 1590_._194_._peg_._2904 | -
rxn00500_c: (R)-Lactate:NAD+ oxidoreductase | NAD + D-Lactate ⇌ NADH + Pyruvate + H+ | cytosol | 1.1.1.28 | (1590_._194_._peg_._1740 or 1590_._194_._peg_._3563) or (1590_._194_._peg_._1740 or 1590_._194_._peg_._3563) | -
rxn00145_c: (S)-Lactate:ferricytochrome-c 2-oxidoreductase | 2 Cytochrome c3+ + L-Lactate ⇌ Pyruvate + 2 H+ + 2 Cytochrome c2+ | cytosol | 1.1.2.3 | 1590_._194_._peg_._1393 or 1590_._194_._peg_._1541 or 1590_._194_._peg_._3244 or 1590_._194_._peg_._440 or 1590_._194_._peg_._587 | -
rxn00157_c: Acetyl-CoA:formate C-acetyltransferase | Acetyl-CoA + Formate ⇌ CoA + Pyruvate | cytosol | 2.3.1.54 | 1590_._194_._peg_._3545 or 1590_._194_._peg_._3544 | -
rxn00162_c: oxaloacetate carboxy-lyase (pyruvate-forming) | Oxaloacetate + H+ → CO2 + Pyruvate | cytosol | 1.1.1.38, 1.1.1.40, 4.1.1.112 | 1590_._194_._peg_._3054 | -
rxn00159_c: (S)-malate:NAD+ oxidoreductase (decarboxylating) | NAD + L-Malate → NADH + CO2 + Pyruvate | cytosol | 1.1.1.38, 1.1.1.39 | 1590_._194_._peg_._1521 | -
rxn00161_c: (S)-Malate:NADP+ oxidoreductase(oxaloacetate-decarboxylating) | NADP + L-Malate → NADPH + CO2 + Pyruvate | cytosol | 1.1.1.40 | 1590_._194_._peg_._1538 | -